A KEGG organism pathway
Organism: Actinoplanes sp. L3-i22 (Prokaryotes > Bacteria > Actinomycetota > Actinoplanes)
Derived from the reference map by orthology, which does not show that the pathway is active here.
Only part of this genome's gene assignments is listed here.

[Reactions]
* Isopenicillin N <=> Penicillin N (R04147, EC 5.1.1.17). Catalysed by isopenicillin-N epimerase: L3i22_095920.
* Cephalosporin C => Deacetylcephalosporin C. Cephalosporin C + H2O <=> Deacetylcephalosporin C + Acetate (R03062, EC 3.1.1.41). Catalysed by cephalosporin-C deacetylase: axeA (L3i22_049940), L3i22_078240.
* Cephalosporin C => (7R)-7-(5-Carboxy-5-oxopentanoyl)aminocephalosporinate. Cephalosporin C + H2O + Oxygen <=> (7R)-7-(5-Carboxy-5-oxopentanoyl)aminocephalosporinate + Ammonia + Hydrogen peroxide (R07400, EC 1.4.3.3). Catalysed by D-amino-acid oxidase: L3i22_058560, aao (L3i22_094770).

This pathway is Penicillin and cephalosporin biosynthesis - Actinoplanes sp. L3-i22.
KEGG pathway actl00311
Class: Metabolism > Biosynthesis of other secondary metabolites
